Path2Models BMID000000141960: Chlorocyclohexane and chlorobenzene degradation
Organism: Xanthomonas campestris pv. campestris (strain ATCC 33913 / NCPPB 528 / LMG 568)
15 reactions and 8 genes.
The model assigns no subsystems; reactions are grouped by the KEGG pathway of their KEGG reaction, so a group may be only a fragment of its pathway. Arrows are two-way because the pipeline did not curate directions.

1. 4-carboxymethylenebut-2-en-4-olide lactonohydrolase, EC 3.1.1.45
   H2O + trans-dienelactone ⇌ H(+) + maleylacetate  (intracellular)
   Genes: XCC0527 or XCC0528 or XCC2566 or MetaCyc_GIXZ_2564_MONOMER

2. 4-Carboxymethylenebut-2-en-4-olide lactonohydrolase, EC 3.1.1.45
   H2O + 4-carboxylatomethylenebut-2-en-4-olide ⇌ H(+) + maleylacetate  (intracellular)
   Genes: XCC0527 or XCC0528 or XCC2566 or MetaCyc_GIXZ_2564_MONOMER

3. 4-carboxymethylenebut-2-en-4-olide lactonohydrolase, EC 3.1.1.45
   H2O + 2,5-dichloro-trans-dienelactone ⇌ H(+) + 2,5-dichloro-4-oxohex-2-enedioate(2-)  (intracellular)
   Genes: XCC0527 or XCC0528 or XCC2566

4. benzene,NADH:oxygene 1,2-oxidoreductase, EC 1.14.12.3
   H(+) + NADH(2-) + benzene + dioxygen ⇌ cis-1,2-dihydrobenzene-1,2-diol + NAD(+)  (intracellular)
   Genes: XCC2771

5. beta-hexachlorocyclohexane halidohydrolase, EC 3.8.1.5
   H2O + beta-hexachlorocyclohexane ⇌ H(+) + Cl(-) + beta-2,3,4,5,6-Pentachlorocyclohexanol  (intracellular)
   Genes: XCC0216

6. beta-2,3,4,5,6-Pentachlorocyclohexanol halidohydrolase, EC 3.8.1.5
   H2O + beta-2,3,4,5,6-Pentachlorocyclohexanol ⇌ H(+) + Cl(-) + beta-2,3,5,6-Tetrachloro-1,4-cyclohexanediol  (intracellular)
   Genes: XCC0216

7. 1,3,4,6-tetrachloro-1,4-cyclohexadiene chlorohydrolase, EC 3.8.1.5
   H2O + (3R,6R)-1,3,4,6-tetrachlorocyclohexa-1,4-diene ⇌ H(+) + 2,4,5-trichlorocyclohexa-2,5-dien-1-ol + Cl(-)  (intracellular)
   Genes: XCC0216 or MetaCyc_GIXZ_216_MONOMER

8. R05370, EC 3.8.1.5
   H2O + 2,4,5-trichlorocyclohexa-2,5-dien-1-ol ⇌ H(+) + Cl(-) + 2,5-dichloro-2,5-cyclohexadiene-1,4-diol  (intracellular)
   Genes: XCC0216 or MetaCyc_GIXZ_216_MONOMER

9. R05484
   2 H(+) + Cl(-) + 2,5-dichlorophenol ⇌ 2,4,5-trichlorocyclohexa-2,5-dien-1-ol  (intracellular)

10. R05483
   H(+) + 1,2,4-trichlorobenzene + Cl(-) ⇌ (3R,6R)-1,3,4,6-tetrachlorocyclohexa-1,4-diene  (intracellular)

11. Chloroacetic acid halidohydrolase, EC 3.8.1.10, 3.8.1.2, 3.8.1.3, 3.8.1.9
   H(+) + glycolate + Cl(-) ⇌ chloroacetate + H2O  (intracellular)

12. R05511, EC 3.1.1.45
   H2O + cis-2-chloro-4-carboxylatomethylenebut-2-en-1,4-olide ⇌ H(+) + 2-chloromaleylacetate  (intracellular)
   Genes: XCC0527 or XCC0528 or XCC2566

13. Protoanemonin lactonohydrolase, EC 3.1.1.45
   H2O + protoanemonin ⇌ H(+) + cis-Acetylacrylate  (intracellular)
   Genes: XCC0527 or XCC0528 or XCC2566

14. 2,3,5-trichlorodienelactone lactonohydrolase, EC 3.1.1.45
   H2O + 2,3,5-Trichlorodienelactone ⇌ H(+) + 2,3,5-trichloromaleylacetic acid  (intracellular)
   Genes: XCC0527 or XCC0528 or XCC2566

15. 2-Chloro-2,5-dihydro-5-oxofuran-2-acetate lyase (decyclizing), EC 5.5.1.7
   H(+) + 3-chloro-cis,cis-muconate(2-) ⇌ (2-chloro-5-oxo-2,5-dihydro-2-furyl)acetate  (intracellular)
   Genes: MetaCyc_GIXZ_3805_MONOMER